Alanine and aspartate metabolism in Acinetobacter baumannii strain 470.1576
Subsystem of iCN718 strain model 470.1576, a genome-scale metabolic model of Acinetobacter baumannii strain 470.1576. It holds 8 reactions and 10 genes.

1. Alanyl-tRNA synthetase, EC 6.1.1.7
   L-Alanine + ATP C10H12N5O13P3 + TRNA(Ala) <-> L-Alanyl-tRNA(Ala) + AMP C10H12N5O7P + Diphosphate  (cytosol)
   Genes: ABAYE2595

2. Aspartate racemase, EC 5.1.1.13
   D-Aspartate <-> L-Aspartate  (cytosol)
   Genes: ABAYE1354

3. Aspartate transaminase, EC 2.6.1.1
   2-Oxoglutarate + L-Aspartate <-> L-Glutamate + Oxaloacetate  (cytosol)
   Genes: ABAYE0951

4. Aspartyl-tRNA(Asn) amidotransferase, EC 6.3.5.6
   L-Aspartyl-tRNA(Asn) + ATP C10H12N5O13P3 + L-Glutamine + H2O <-> ADP C10H12N5O10P2 + L-Asparaginyl-tRNA(Asn) + L-Glutamate + H+ + Phosphate  (cytosol)
   Genes: gatB and ABAYE0698 and ABAYE0699

5. Aspartyl-tRNA synthetase, EC 6.1.1.12, 6.1.1.23
   L-Aspartate + ATP C10H12N5O13P3 + TRNA(Asp) -> AMP C10H12N5O7P + L-Aspartyl-tRNA(Asp) + Diphosphate  (cytosol)
   Genes: ABAYE0588

6. Asparagine synthase (glutamine-hydrolysing), EC 6.3.5.4
   L-Aspartate + ATP C10H12N5O13P3 + L-Glutamine + H2O -> AMP C10H12N5O7P + L-Asparagine + L-Glutamate + H+ + Diphosphate  (cytosol)

7. L-asparaginase, EC 3.5.1.1, 3.5.1.38, 3.5.5.4
   L-Asparagine + H2O -> L-Aspartate + Ammonium  (cytosol)
   Genes: ABAYE3351 or ABAYE2188

8. Nalpha-(beta-alanyl)-L-histidine hydrolase IR
   L-Carnosine + H2O -> Beta-Alanine + L-Histidine  (cytosol)
   Genes: ABAYE1209